Lactobacillus rhamnosus strain Lrh11 (Tjmoutinho/Lactobacillus): Valine, leucine and isoleucine degradation
Organism: Lacticaseibacillus rhamnosus
4 reactions and 2 genes.
The model file names no subsystems; reactions are grouped by the subsystem or pathway that their identifiers have in BiGG, VMH, KEGG or MetaCyc, so a group may be only a fragment of its pathway.

1. L-Isoleucine:2-oxoglutarate aminotransferase, EC 2.6.1.42
   2-Oxoglutarate + L-Isoleucine <=> L-Glutamate + 3MOP  (cytosol)
   Genes: 47715_._148_._peg_._472

2. L-Valine:2-oxoglutarate aminotransferase, EC 2.6.1.42, 2.6.1.6
   2-Oxoglutarate + L-Valine <=> L-Glutamate + 3-Methyl-2-oxobutanoate  (cytosol)
   Genes: 47715_._148_._peg_._472

3. L-Leucine:2-oxoglutarate aminotransferase, EC 2.6.1.42, 2.6.1.6, 2.6.1.67
   2-Oxoglutarate + L-Leucine <=> L-Glutamate + 4MOP  (cytosol)
   Genes: 47715_._148_._peg_._472

4. acetyl-CoA:propanoyl-CoA 2-C-acetyltransferase, EC 2.3.1.16, 2.3.1.9
   Acetyl-CoA + Propionyl-CoA <=> CoA + 2-Methylacetoacetyl-CoA  (cytosol)
   Genes: 47715_._148_._peg_._2116